Microbial metabolism in diverse environments - Anopheles arabiensis
KEGG pathway aara01120
Organism: Anopheles arabiensis (Eukaryotes > Animals > Insects > Diptera)
Genes are placed on KEGG's reference pathway by orthology. The organism may not use every step.
Class: Pathway map

Pentose phosphate pathway (Pentose phosphate cycle) (module M00004, complete in this genome):
(1) beta-D-Glucose 6-phosphate <=> D-Glucono-1,5-lactone 6-phosphate. beta-D-Glucose 6-phosphate + NADP+ <=> D-Glucono-1,5-lactone 6-phosphate + NADPH + H+ (R02736, EC 1.1.1.363, 1.1.1.49). Catalysed by glucose-6-phosphate 1-dehydrogenase: Zw (120904296). Alternatively: beta-D-Glucose 6-phosphate + NAD+ <=> D-Glucono-1,5-lactone 6-phosphate + NADH + H+ (R10907, EC 1.1.1.363). Catalysed by glucose-6-phosphate 1-dehydrogenase: Zw.
(2) D-Glucono-1,5-lactone 6-phosphate <=> 6-Phospho-D-gluconate. D-Glucono-1,5-lactone 6-phosphate + H2O <=> 6-Phospho-D-gluconate (R02035, EC 3.1.1.31). Catalysed by 6-phosphogluconolactonase: 120901520.
(3) 6-Phospho-D-gluconate <=> D-Ribulose 5-phosphate. 6-Phospho-D-gluconate + NADP+ <=> D-Ribulose 5-phosphate + CO2 + NADPH + H+ (R01528, EC 1.1.1.44). Catalysed by 6-phosphogluconate dehydrogenase: Pgd (120906537). Alternatively: 6-Phospho-D-gluconate + NAD+ <=> D-Ribulose 5-phosphate + CO2 + NADH + H+ (R10221, EC 1.1.1.343). Catalysed by 6-phosphogluconate dehydrogenase: Pgd.
(4) D-Ribulose 5-phosphate <=> D-Xylulose 5-phosphate (R01529, EC 5.1.3.1). Catalysed by ribulose-phosphate 3-epimerase: Rpe (120893423).
(5) From the product of step 3: D-Ribulose 5-phosphate <=> D-Ribose 5-phosphate. D-Ribose 5-phosphate <=> D-Ribulose 5-phosphate (R01056, EC 5.3.1.6). Catalysed by ribose 5-phosphate isomerase A: Rpi (120899997).
(6) D-Ribose 5-phosphate + D-Xylulose 5-phosphate <=> Sedoheptulose 7-phosphate + D-Glyceraldehyde 3-phosphate. Sedoheptulose 7-phosphate + D-Glyceraldehyde 3-phosphate <=> D-Ribose 5-phosphate + D-Xylulose 5-phosphate (R01641, EC 2.2.1.1). Catalysed by transketolase: 120900195.
(7) Sedoheptulose 7-phosphate + D-Glyceraldehyde 3-phosphate <=> D-Erythrose 4-phosphate + D-Fructose 6-phosphate (R08575, EC 2.2.1.2). Catalysed by transaldolase: Taldo (120900618).
(8) D-Erythrose 4-phosphate + D-Xylulose 5-phosphate <=> D-Fructose 6-phosphate + D-Glyceraldehyde 3-phosphate. D-Fructose 6-phosphate + D-Glyceraldehyde 3-phosphate <=> D-Erythrose 4-phosphate + D-Xylulose 5-phosphate (R01067, EC 2.2.1.1). Catalysed by transketolase: 120900195.
(9) D-Fructose 6-phosphate <=> alpha-D-Glucose 6-phosphate. alpha-D-Glucose 6-phosphate <=> D-Fructose 6-phosphate (R13199, EC 5.3.1.9). Catalysed by glucose-6-phosphate isomerase: Pgi (120902093).
(10) alpha-D-Glucose 6-phosphate <=> beta-D-Glucose 6-phosphate (R02739, EC 5.1.3.15, 5.3.1.9). Catalysed by glucose-6-phosphate 1-epimerase: 120902786; glucose-6-phosphate isomerase: Pgi.

Reductive pentose phosphate cycle (Calvin cycle) (module M00165, partly present):
(1) CO2 + D-Ribulose 1,5-bisphosphate <=> 3-Phospho-D-glycerate. Reaction R00024. No gene is listed for this step.
(2) 3-Phospho-D-glycerate <=> 3-Phospho-D-glyceroyl phosphate. ATP + 3-Phospho-D-glycerate <=> ADP + 3-Phospho-D-glyceroyl phosphate (R01512, EC 2.7.2.3). Catalysed by phosphoglycerate kinase: Pgk (120903020).
(3) 3-Phospho-D-glyceroyl phosphate <=> D-Glyceraldehyde 3-phosphate. D-Glyceraldehyde 3-phosphate + Orthophosphate + NAD+ <=> 3-Phospho-D-glyceroyl phosphate + NADH + H+ (R01061, EC 1.2.1.12). Catalysed by glyceraldehyde 3-phosphate dehydrogenase (phosphorylating): 120900628.
(4) D-Glyceraldehyde 3-phosphate <=> Glycerone phosphate (R01015, EC 5.3.1.1). Catalysed by triosephosphate isomerase (TIM): Tpi (120894380).
(5) D-Glyceraldehyde 3-phosphate + Glycerone phosphate <=> D-Fructose 1,6-bisphosphate. D-Fructose 1,6-bisphosphate <=> Glycerone phosphate + D-Glyceraldehyde 3-phosphate (R01068, EC 4.1.2.13). Catalysed by fructose-bisphosphate aldolase, class I: Ald1 (120906875).
(6) D-Fructose 1,6-bisphosphate <=> D-Fructose 6-phosphate. Reaction R00762. No gene is listed for this step.
(7) D-Fructose 6-phosphate + D-Glyceraldehyde 3-phosphate <=> D-Erythrose 4-phosphate + D-Xylulose 5-phosphate. Reaction R01067 (120900195), as in step 8 of module M00004.
(8) D-Erythrose 4-phosphate + Glycerone phosphate <=> Sedoheptulose 1,7-bisphosphate. Sedoheptulose 1,7-bisphosphate <=> Glycerone phosphate + D-Erythrose 4-phosphate (R01829, EC 4.1.2.13). Catalysed by fructose-bisphosphate aldolase, class I: Ald1.
(9) From the product of step 7: D-Erythrose 4-phosphate + D-Fructose 6-phosphate <=> Sedoheptulose 7-phosphate + D-Glyceraldehyde 3-phosphate. Reaction R08575 (Taldo), as in step 7 of module M00004.
(10) From the product of step 8: Sedoheptulose 1,7-bisphosphate <=> Sedoheptulose 7-phosphate. Reaction R01845. No gene is listed for this step.
(11) Sedoheptulose 7-phosphate + D-Glyceraldehyde 3-phosphate <=> D-Ribose 5-phosphate + D-Xylulose 5-phosphate. Reaction R01641 (120900195), as in step 6 of module M00004.
(12) D-Ribose 5-phosphate <=> D-Ribulose 5-phosphate. Reaction R01056 (Rpi), as in step 5 of module M00004.
(13) From the product of step 11: D-Xylulose 5-phosphate <=> D-Ribulose 5-phosphate. Reaction R01529 (Rpe), as in step 4 of module M00004.
(14) D-Ribulose 5-phosphate <=> D-Ribulose 1,5-bisphosphate. Reaction R01523. No gene is listed for this step.

Further reactions:
- Acetyl-CoA <=> Malonyl-CoA. ATP + Acetyl-CoA + HCO3- <=> ADP + Orthophosphate + Malonyl-CoA (R00742, EC 6.4.1.2). Catalysed by acetyl-CoA carboxylase / biotin carboxylase 1: ACC (120893334).
- 3-Hydroxypropionyl-CoA <=> Propenoyl-CoA. 3-Hydroxypropionyl-CoA <=> Propenoyl-CoA + H2O (R03045, EC 4.2.1.17). Catalysed by enoyl-CoA hydratase: Echs1 (120902701); enoyl-CoA hydratase / long-chain 3-hydroxyacyl-CoA dehydrogenase: Mtpalpha (120899980).
- Succinate <=> Fumarate. Quinone + Succinate <=> Hydroquinone + Fumarate (R02164, EC 1.3.5.1). Catalysed by succinate dehydrogenase (ubiquinone) flavoprotein subunit: SdhA (120904569); succinate dehydrogenase (ubiquinone) iron-sulfur subunit: SdhB (120894132); succinate dehydrogenase (ubiquinone) cytochrome b560 subunit: 120905140; succinate dehydrogenase (ubiquinone) membrane anchor subunit: SdhD (120905463).
- Fumarate <=> (S)-Malate. (S)-Malate <=> Fumarate + H2O (R01082, EC 4.2.1.2). Catalysed by fumarate hydratase, class II: 120903214.
- Crotonoyl-CoA <=> (S)-3-Hydroxybutanoyl-CoA. (S)-3-Hydroxybutanoyl-CoA <=> Crotonoyl-CoA + H2O (R03026, EC 4.2.1.17). Catalysed by enoyl-CoA hydratase: Echs1; enoyl-CoA hydratase / long-chain 3-hydroxyacyl-CoA dehydrogenase: Mtpalpha.
- (S)-3-Hydroxybutanoyl-CoA <=> Acetoacetyl-CoA. (S)-3-Hydroxybutanoyl-CoA + NAD+ <=> Acetoacetyl-CoA + NADH + H+ (R01975, EC 1.1.1.35). Catalysed by 3-hydroxyacyl-CoA dehydrogenase: 120900043, 120900044.
- Acetoacetyl-CoA <=> Acetyl-CoA. 2 Acetyl-CoA <=> CoA + Acetoacetyl-CoA (R00238, EC 2.3.1.9). Catalysed by acetyl-CoA C-acetyltransferase: Acat1 (120900166), Acat2 (120908814).
- Pyruvate <=> Oxaloacetate. ATP + Pyruvate + HCO3- <=> ADP + Orthophosphate + Oxaloacetate (R00344, EC 6.4.1.1). Catalysed by pyruvate carboxylase: PCB (120908892).
- Oxaloacetate <=> (S)-Malate. (S)-Malate + NAD+ <=> Oxaloacetate + NADH + H+ (R00342, EC 1.1.1.37). Catalysed by malate dehydrogenase: Mdh1 (120905161); malate dehydrogenase: Mdh2 (120895411).
- 2-Oxoglutarate <=> Isocitrate. Isocitrate + NADP+ <=> 2-Oxoglutarate + CO2 + NADPH + H+ (R00267, EC 1.1.1.42). Catalysed by isocitrate dehydrogenase: 120897465, 120900072.
- Isocitrate <=> cis-Aconitate. Isocitrate <=> cis-Aconitate + H2O (R01900, EC 4.2.1.3). Catalysed by aconitate hydratase: 120895203, 120900833.
- cis-Aconitate <=> Citrate. Citrate <=> cis-Aconitate + H2O (R01325, EC 4.2.1.3). Catalysed by aconitate hydratase: 120895203, 120900833.
- Citrate <=> Acetyl-CoA. ATP + Citrate + CoA <=> ADP + Orthophosphate + Acetyl-CoA + Oxaloacetate (R00352, EC 2.3.3.8). Catalysed by ATP citrate (pro-S)-lyase: ATPCL (120904258).
- Oxaloacetate + Acetyl-CoA <=> Citrate. Citrate + CoA <=> Acetyl-CoA + H2O + Oxaloacetate (R00351, EC 2.3.3.1). Catalysed by citrate synthase: kdn (120899661).
- Isocitrate <=> Oxalosuccinate. Isocitrate + NADP+ <=> Oxalosuccinate + NADPH + H+ (R01899, EC 1.1.1.42). Catalysed by isocitrate dehydrogenase: 120897465, 120900072.
- Oxalosuccinate <=> 2-Oxoglutarate. Oxalosuccinate <=> 2-Oxoglutarate + CO2 (R00268, EC 1.1.1.42). Catalysed by isocitrate dehydrogenase: 120897465, 120900072.
- 2-Oxoglutarate <=> L-Glutamate. L-Glutamate + NADP+ + H2O <=> 2-Oxoglutarate + Ammonia + NADPH + H+ (R00248, EC 1.4.1.3). Catalysed by glutamate dehydrogenase (NAD(P)+): bb8 (120894360), Gdh (120902651).
- Glutaryl-CoA <=> Crotonoyl-CoA. Glutaryl-CoA + Electron-transferring flavoprotein <=> Crotonoyl-CoA + Reduced electron-transferring flavoprotein + CO2 (R02488, EC 1.3.8.6). Catalysed by glutaryl-CoA dehydrogenase: 120902253.
- Glycine <=> L-Serine. 5,10-Methylenetetrahydrofolate + Glycine + H2O <=> Tetrahydrofolate + L-Serine (R00945, EC 2.1.2.1). Catalysed by glycine hydroxymethyltransferase: Shmt (120906216).
- L-Serine <=> Hydroxypyruvate. L-Serine + Glyoxylate <=> Hydroxypyruvate + Glycine (R00588, EC 2.6.1.45). Catalysed by alanine-glyoxylate transaminase / serine-glyoxylate transaminase / serine-pyruvate transaminase: Agxt (120895868), 120903496.
- Hydroxypyruvate <=> D-Glycerate. D-Glycerate + NAD+ <=> Hydroxypyruvate + NADH + H+ (R01388, EC 1.1.1.81). Catalysed by glyoxylate/hydroxypyruvate reductase: 120894008, 120900951, 120903208, 120903209.
- D-Glycerate <=> 2-Phospho-D-glycerate. D-Glycerate + ATP <=> 2-Phospho-D-glycerate + ADP (R08572, EC 2.7.1.165). Catalysed by glycerate 2-kinase: 120900610.
- 2-Phospho-D-glycerate <=> Phosphoenolpyruvate. 2-Phospho-D-glycerate <=> Phosphoenolpyruvate + H2O (R00658, EC 4.2.1.11). Catalysed by enolase 1/2/3: Eno (120903868).
- 5-Carboxy-2-pentenoyl-CoA <=> (3S)-3-Hydroxyadipyl-CoA. 5-Carboxy-2-pentenoyl-CoA + H2O <=> (3S)-3-Hydroxyadipyl-CoA (R06942, EC 4.2.1.17). Catalysed by enoyl-CoA hydratase: Echs1; enoyl-CoA hydratase / long-chain 3-hydroxyacyl-CoA dehydrogenase: Mtpalpha.
- (3S)-3-Hydroxyadipyl-CoA <=> 3-Oxoadipyl-CoA. (3S)-3-Hydroxyadipyl-CoA + NAD+ <=> 3-Oxoadipyl-CoA + NADH + H+ (R06941, EC 1.1.1.35). Catalysed by 3-hydroxyacyl-CoA dehydrogenase: 120900043, 120900044.
- Oxaloacetate <=> L-Aspartate. L-Aspartate + 2-Oxoglutarate <=> Oxaloacetate + L-Glutamate (R00355, EC 2.6.1.1). Catalysed by aspartate aminotransferase, cytoplasmic: Got1 (120893536); aspartate aminotransferase, mitochondrial: Got2 (120902614).
- Pyruvate <=> L-Alanine. L-Alanine + 2-Oxoglutarate <=> Pyruvate + L-Glutamate (R00258, EC 2.6.1.2). Catalysed by alanine transaminase: 120905477.
- Acetate <=> Acetyl-CoA. ATP + Acetate + CoA <=> AMP + Diphosphate + Acetyl-CoA (R00235, EC 6.2.1.1). Catalysed by acetyl-CoA synthetase: AcCoAS (120893403).
- Formate + Tetrahydrofolate <=> 10-Formyltetrahydrofolate. Tetrahydrofolate + Formate + ATP <=> ADP + Orthophosphate + 10-Formyltetrahydrofolate (R00943, EC 6.3.4.3). Catalysed by methylenetetrahydrofolate dehydrogenase (NADP+) / methenyltetrahydrofolate cyclohydrolase / formyltetrahydrofolate synthetase: pug (120904090).
- 10-Formyltetrahydrofolate <=> 5,10-Methenyltetrahydrofolate. 5,10-Methenyltetrahydrofolate + H2O <=> 10-Formyltetrahydrofolate + H+ (R01655, EC 3.5.4.9). Catalysed by methylenetetrahydrofolate dehydrogenase (NADP+) / methenyltetrahydrofolate cyclohydrolase / formyltetrahydrofolate synthetase: pug.
- 5,10-Methenyltetrahydrofolate <=> 5,10-Methylenetetrahydrofolate. 5,10-Methylenetetrahydrofolate + NADP+ <=> 5,10-Methenyltetrahydrofolate + NADPH (R01220, EC 1.5.1.5). Catalysed by methylenetetrahydrofolate dehydrogenase (NADP+) / methenyltetrahydrofolate cyclohydrolase / formyltetrahydrofolate synthetase: pug.
- (2R)-3-Sulfolactate <=> 3-Sulfopyruvate. (2R)-3-Sulfolactate + NAD+ <=> 3-Sulfopyruvate + NADH + H+ (R07136, EC 1.1.1.37). Catalysed by malate dehydrogenase: Mdh1; malate dehydrogenase: Mdh2.
- 3-Oxopropanoate <=> Acetyl-CoA. 3-Oxopropanoate + CoA + NAD+ <=> Acetyl-CoA + CO2 + NADH + H+ (R00705, EC 1.2.1.18, 1.2.1.27). Catalysed by malonate-semialdehyde dehydrogenase (acetylating) / methylmalonate-semialdehyde dehydrogenase: 120893797.
- 3-Oxopropanoate <=> Acetyl-CoA. 3-Oxopropanoate + CoA + NADP+ <=> Acetyl-CoA + CO2 + NADPH + H+ (R00706, EC 1.2.1.18). Catalysed by malonate-semialdehyde dehydrogenase (acetylating) / methylmalonate-semialdehyde dehydrogenase: 120893797.
- D-Fructose 6-phosphate <=> D-Fructose 1,6-bisphosphate. ATP + D-Fructose 6-phosphate <=> ADP + D-Fructose 1,6-bisphosphate (R00756, EC 2.7.1.11). Catalysed by 6-phosphofructokinase 1: Pfk (120894739).
- (S)-Malate <=> Pyruvate + CO2. (S)-Malate + NADP+ <=> Pyruvate + CO2 + NADPH + H+ (R00216, EC 1.1.1.40). Catalysed by malate dehydrogenase (oxaloacetate-decarboxylating)(NADP+): Men-b (120893396), Men (120906759).
- Sulfate <=> Adenylyl sulfate. ATP + Sulfate <=> Diphosphate + Adenylyl sulfate (R00529, EC 2.7.7.4). Catalysed by 3'-phosphoadenosine 5'-phosphosulfate synthase: Papss (120897474).
- Adenylyl sulfate <=> 3'-Phosphoadenylyl sulfate. ATP + Adenylyl sulfate <=> ADP + 3'-Phosphoadenylyl sulfate (R00509, EC 2.7.1.25). Catalysed by 3'-phosphoadenosine 5'-phosphosulfate synthase: Papss.
- Acetaldehyde <=> Acetate. Acetaldehyde + NAD+ + H2O <=> Acetate + NADH + H+ (R00710, EC 1.2.1.3). Catalysed by aldehyde dehydrogenase (NAD+): 120896082, 120902300, Aldh (120908490); aldehyde dehydrogenase family 7 member A1: Aldh7A1 (120905741).
- Acetaldehyde <=> Acetate. Acetaldehyde + NADP+ + H2O <=> Acetate + NADPH + H+ (R00711, EC 1.2.1.5). Catalysed by aldehyde dehydrogenase (NAD(P)+): Aldh-III (120908876).
- Glycolate <=> Glyoxylate. Glycolate + NADP+ <=> Glyoxylate + NADPH + H+ (R00465, EC 1.1.1.79). Catalysed by glyoxylate/hydroxypyruvate reductase: 120894008, 120900951, 120903208, 120903209.
- Glycolate <=> Glyoxylate. Glycolate + Oxygen <=> Glyoxylate + Hydrogen peroxide (R00475, EC 1.1.3.15). Catalysed by (S)-2-hydroxy-acid oxidase: Hao (120901751), 120901857.
- 3-Hydroxypropanoate <=> 3-Oxopropanoate. 3-Hydroxypropanoate + NAD+ <=> 3-Oxopropanoate + NADH + H+ (R01608, EC 1.1.1.59). Catalysed by 3-hydroxyisobutyrate/3-hydroxypropionate dehydrogenase: 120897559.
- Succinate <=> Succinyl-CoA. ITP + Succinate + CoA <=> IDP + Orthophosphate + Succinyl-CoA (R00727, EC 6.2.1.4). Catalysed by succinyl-CoA synthetase alpha subunit: Scsalpha1 (120893419); succinyl-CoA synthetase beta subunit: ScsbetaG (120893815), ScsbetaA (120908404).
- Fumarate + Acetoacetate <=> 4-Fumarylacetoacetate. Acetoacetate + Fumarate <=> 4-Fumarylacetoacetate + H2O (R01364, EC 3.7.1.2). Catalysed by fumarylacetoacetase: Faa (120897529).
- Pyruvate <=> Phosphoenolpyruvate. ATP + Pyruvate <=> ADP + Phosphoenolpyruvate (R00200, EC 2.7.1.40). Catalysed by pyruvate kinase: 120898832, 120901748.
- Pyruvate <=> Acetyl-CoA. Pyruvate + CoA + NAD+ <=> Acetyl-CoA + CO2 + NADH + H+ (R00209, EC 1.2.1.104). Catalysed by pyruvate dehydrogenase E1 component subunit alpha: 120895398, 120897683; pyruvate dehydrogenase E1 component subunit beta: Pdhb (120902884); dihydrolipoyl dehydrogenase: 120904676; pyruvate dehydrogenase E2 component (dihydrolipoyllysine-residue acetyltransferase): muc (120903558).
- Succinate semialdehyde <=> Succinate. Succinate semialdehyde + NAD+ + H2O <=> Succinate + NADH + H+ (R00713, EC 1.2.1.24). Catalysed by succinate-semialdehyde dehydrogenase: Ssadh (120897447).
- Oxaloacetate <=> Phosphoenolpyruvate. GTP + Oxaloacetate <=> GDP + Phosphoenolpyruvate + CO2 (R00431, EC 4.1.1.32). Catalysed by phosphoenolpyruvate carboxykinase (GTP): Pepck1 (120894556).
- Oxaloacetate <=> Phosphoenolpyruvate. ITP + Oxaloacetate <=> IDP + Phosphoenolpyruvate + CO2 (R00726, EC 4.1.1.32). Catalysed by phosphoenolpyruvate carboxykinase (GTP): Pepck1.
- L-Glutamate <=> L-Glutamine. 2 L-Glutamate + NAD+ <=> L-Glutamine + 2-Oxoglutarate + NADH + H+ (R00093, EC 1.4.1.14). Catalysed by glutamate synthase (NADH): 120895665.
- L-Glutamate <=> 2-Oxoglutarate. L-Glutamate + NAD+ + H2O <=> 2-Oxoglutarate + Ammonia + NADH + H+ (R00243, EC 1.4.1.3). Catalysed by glutamate dehydrogenase (NAD(P)+): bb8, Gdh.
- 2-Oxoglutarate <=> Succinyl-CoA. 2-Oxoglutarate + CoA + NAD+ <=> Succinyl-CoA + CO2 + NADH + H+ (R08549, EC 1.2.1.105). Catalysed by 2-oxoglutarate dehydrogenase E1 component: 120895189; dihydrolipoyl dehydrogenase: 120904676; 2-oxoglutarate dehydrogenase E2 component (dihydrolipoamide succinyltransferase): 120894634.
- L-Glutamate <=> 4-Aminobutanoate. L-Glutamate <=> 4-Aminobutanoate + CO2 (R00261, EC 4.1.1.15). Catalysed by glutamate decarboxylase: Gad1 (120897528).
- 4-Aminobutanoate <=> Succinate semialdehyde. 4-Aminobutanoate + 2-Oxoglutarate <=> Succinate semialdehyde + L-Glutamate (R01648, EC 2.6.1.19). Catalysed by 4-aminobutyrate aminotransferase / (S)-3-amino-2-methylpropionate transaminase: Gabat (120908630).
- L-Glutamate <=> L-Glutamyl-tRNA(Glu). tRNA(Glu) + L-Glutamate + ATP <=> L-Glutamyl-tRNA(Glu) + Diphosphate + AMP (R05578, EC 6.1.1.17). Catalysed by glutamyl-tRNA synthetase: GluRS-m (120893275); bifunctional glutamyl/prolyl-tRNA synthetase: GluProRS (120908895).
- 5-Aminolevulinate <=> Porphobilinogen. 2 5-Aminolevulinate <=> Porphobilinogen + 2 H2O (R00036, EC 4.2.1.24). Catalysed by porphobilinogen synthase: 120901920.
- Porphobilinogen <=> Hydroxymethylbilane. 4 Porphobilinogen + H2O <=> Hydroxymethylbilane + 4 Ammonia (R00084, EC 2.5.1.61). Catalysed by hydroxymethylbilane synthase: l(3)02640 (120904642).
- Hydroxymethylbilane <=> Uroporphyrinogen III. Hydroxymethylbilane <=> Uroporphyrinogen III + H2O (R03165, EC 4.2.1.75). Catalysed by uroporphyrinogen-III synthase: 120904336.
- Isocitrate <=> 2-Oxoglutarate. Isocitrate + NAD+ <=> 2-Oxoglutarate + CO2 + NADH + H+ (R00709, EC 1.1.1.41). Catalysed by isocitrate dehydrogenase (NAD+): Idh3a (120894020), Idh3b (120899982), Idh3g (120907948).
- 3-Phospho-D-glycerate <=> 3-Phosphonooxypyruvate. 3-Phospho-D-glycerate + NAD+ <=> 3-Phosphonooxypyruvate + NADH + H+ (R01513, EC 1.1.1.95). Catalysed by D-3-phosphoglycerate dehydrogenase / 2-oxoglutarate reductase: 120904561.
- D-Ribose 5-phosphate <=> 5-Phospho-alpha-D-ribose 1-diphosphate. ATP + D-Ribose 5-phosphate <=> AMP + 5-Phospho-alpha-D-ribose 1-diphosphate (R01049, EC 2.7.6.1). Catalysed by ribose-phosphate pyrophosphokinase: Prps (120895436).
- L-2-Aminoadipate 6-semialdehyde <=> L-2-Aminoadipate. L-2-Aminoadipate 6-semialdehyde + NAD+ + H2O <=> L-2-Aminoadipate + NADH + H+ (R03102, EC 1.2.1.31). Catalysed by aldehyde dehydrogenase family 7 member A1: Aldh7A1.
- L-2-Aminoadipate 6-semialdehyde <=> L-2-Aminoadipate. L-2-Aminoadipate 6-semialdehyde + NADP+ + H2O <=> L-2-Aminoadipate + NADPH + H+ (R03103, EC 1.2.1.31). Catalysed by aldehyde dehydrogenase family 7 member A1: Aldh7A1.
- L-Serine <=> 5,10-Methylenetetrahydromethanopterin. L-Serine + 5,6,7,8-Tetrahydromethanopterin <=> 5,10-Methylenetetrahydromethanopterin + Glycine + H2O (R09099, EC 2.1.2.1). Catalysed by glycine hydroxymethyltransferase: Shmt.
- 2-Phospho-D-glycerate <=> 3-Phospho-D-glycerate (R01518, EC 5.4.2.11). Catalysed by 2,3-bisphosphoglycerate-dependent phosphoglycerate mutase: 120898300, 120908495.
- alpha-D-Glucose 6-phosphate <=> beta-D-Fructose 6-phosphate (R02740, EC 5.3.1.9). Catalysed by glucose-6-phosphate isomerase: Pgi.
- Homogentisate <=> 4-Maleylacetoacetate. Homogentisate + Oxygen <=> 4-Maleylacetoacetate (R02519, EC 1.13.11.5). Catalysed by homogentisate 1,2-dioxygenase: hgo (120903205).
- 4-Maleylacetoacetate <=> 4-Fumarylacetoacetate (R03181, EC 5.2.1.2). Catalysed by maleylacetoacetate isomerase: 120894503.
- 3-Fumarylpyruvate <=> Fumarate + Pyruvate. 3-Fumarylpyruvate + H2O <=> Fumarate + Pyruvate (R01085, EC 3.7.1.5). Catalysed by acylpyruvate hydrolase: 120901395.
- S-(Hydroxymethyl)glutathione <=> S-Formylglutathione. S-(Hydroxymethyl)glutathione + NAD+ <=> S-Formylglutathione + NADH + H+ (R06983, EC 1.1.1.284). Catalysed by S-(hydroxymethyl)glutathione dehydrogenase / alcohol dehydrogenase: Fdh (120902606).
- S-Formylglutathione <=> Formate. S-Formylglutathione + H2O <=> Formate + Glutathione (R00527, EC 3.1.2.12). Catalysed by S-formylglutathione hydrolase: 120898253.
- Xanthine <=> Urate. Xanthine + NAD+ + H2O <=> Urate + NADH + H+ (R02103, EC 1.17.1.4). Catalysed by xanthine dehydrogenase/oxidase: 120894535, 120897231, 120902756, 120902793, ry (120902945), 120902946, 120907621, 120908477, 120908478.
- Urate <=> 5-Hydroxyisourate. Urate + Oxygen + H2O <=> 5-Hydroxyisourate + Hydrogen peroxide (R02106, EC 1.7.3.3). Catalysed by urate oxidase: Uro (120902654).
- 5-Hydroxyisourate <=> 5-Hydroxy-2-oxo-4-ureido-2,5-dihydro-1H-imidazole-5-carboxylate. 5-Hydroxyisourate + H2O <=> 5-Hydroxy-2-oxo-4-ureido-2,5-dihydro-1H-imidazole-5-carboxylate (R06601, EC 3.5.2.17). Catalysed by 5-hydroxyisourate hydrolase: 120906268.
- (S)-Allantoin <=> Allantoate. (S)-Allantoin + H2O <=> Allantoate (R02425, EC 3.5.2.5). Catalysed by allantoinase: 120905789.
- Allantoate <=> (S)-Ureidoglycolate + Urea. Allantoate + H2O <=> (S)-Ureidoglycolate + Urea (R02422, EC 3.5.3.4). Catalysed by allantoicase: 120893468.
- Ammonia <=> L-Glutamine. ATP + L-Glutamate + Ammonia <=> ADP + Orthophosphate + L-Glutamine (R00253, EC 6.3.1.2). Catalysed by glutamine synthetase: Gs2 (120895037), 120901434.
- 1,3,7-Trimethyluric acid <=> 3,6,8-Trimethylallantoin. 1,3,7-Trimethyluric acid + Oxygen + 2 H2O <=> 3,6,8-Trimethylallantoin + CO2 + Hydrogen peroxide (R07981, EC 1.7.3.3). Catalysed by urate oxidase: Uro.
- 3'-Phosphoadenylyl sulfate <=> Adenylyl sulfate. 3'-Phosphoadenylyl sulfate + H2O <=> Adenylyl sulfate + Orthophosphate (R00508, EC 3.1.3.7). Catalysed by 3'(2'), 5'-bisphosphate nucleotidase: 120905464; Golgi-resident PAP phosphatase: 120896797.
- Sulfite <=> Sulfate. Sulfite + Oxygen + H2O <=> Sulfate + Hydrogen peroxide (R00533, EC 1.8.3.1). Catalysed by sulfite oxidase: shop (120899859).
- Hydrogen sulfide <=> S-Sulfanylglutathione. Hydrogen sulfide + Glutathione + Quinone <=> S-Sulfanylglutathione + Hydroquinone (R11929, EC 1.8.5.8). Catalysed by eukaryotic sulfide quinone oxidoreductase: Sqor (120895334).
- S-Sulfanylglutathione <=> Sulfite. S-Sulfanylglutathione + Oxygen + H2O <=> Glutathione + Sulfite (R08678, EC 1.13.11.18). Catalysed by sulfur dioxygenase: 120895108.
- Methanethiol <=> Hydrogen sulfide. Methanethiol + Oxygen + H2O <=> Hydrogen sulfide + Formaldehyde + Hydrogen peroxide (R01851, EC 1.8.3.4). Catalysed by methanethiol oxidase: 120902643.
- Thiosulfate <=> Sulfite. Thiosulfate + Cyanide ion <=> Sulfite + Thiocyanate (R01931, EC 2.8.1.1). Catalysed by thiosulfate/3-mercaptopyruvate sulfurtransferase: 120908734.
- D-Glucose 1-phosphate <=> UDP-glucose. UTP + D-Glucose 1-phosphate <=> Diphosphate + UDP-glucose (R00289, EC 2.7.7.9). Catalysed by UTP--glucose-1-phosphate uridylyltransferase: UGP (120908431).
- UDP-glucose <=> UDP-glucuronate. UDP-glucose + H2O + 2 NAD+ <=> UDP-glucuronate + 2 NADH + 2 H+ (R00286, EC 1.1.1.22). Catalysed by UDPglucose 6-dehydrogenase: sgl (120894572).
- O-Phospho-L-serine <=> L-Serine. O-Phospho-L-serine + H2O <=> L-Serine + Orthophosphate (R00582, EC 3.1.3.3). Catalysed by phosphoserine phosphatase: aay (120904866).
- Ethanol <=> Acetaldehyde. Ethanol + NADP+ <=> Acetaldehyde + NADPH + H+ (R00746, EC 1.1.1.2). Catalysed by alcohol dehydrogenase (NADP+): 120897968.
- Ethanol <=> Acetaldehyde. Ethanol + NAD+ <=> Acetaldehyde + NADH + H+ (R00754, EC 1.1.1.1). Catalysed by S-(hydroxymethyl)glutathione dehydrogenase / alcohol dehydrogenase: Fdh.
- D-Fructose 1-phosphate <=> Glycerone phosphate. D-Fructose 1-phosphate <=> Glycerone phosphate + D-Glyceraldehyde (R02568, EC 4.1.2.13). Catalysed by fructose-bisphosphate aldolase, class I: Ald1.
- alpha-D-Glucose <=> beta-D-Glucose (R01602, EC 5.1.3.3). Catalysed by aldose 1-epimerase: 120895850, 120904182.
- D-Glucono-1,5-lactone <=> D-Gluconic acid. D-Glucono-1,5-lactone + H2O <=> D-Gluconic acid (R01519, EC 3.1.1.17). Catalysed by gluconolactonase: 120903442.
- beta-D-Glucose <=> beta-D-Glucose 6-phosphate. ATP + beta-D-Glucose <=> ADP + beta-D-Glucose 6-phosphate (R01600, EC 2.7.1.1). Catalysed by hexokinase: Hex-A (120905053).
- beta-D-Glucose <=> beta-D-Glucose 6-phosphate. beta-D-Glucose + ADP <=> beta-D-Glucose 6-phosphate + AMP (R09086, EC 2.7.1.147). Catalysed by ADP-dependent glucokinase: 120893506.
- alpha-D-Glucose <=> alpha-D-Glucose 6-phosphate. ATP + alpha-D-Glucose <=> ADP + alpha-D-Glucose 6-phosphate (R01786, EC 2.7.1.1). Catalysed by hexokinase: Hex-A.
- alpha-D-Glucose <=> alpha-D-Glucose 6-phosphate. alpha-D-Glucose + ADP <=> alpha-D-Glucose 6-phosphate + AMP (R09085, EC 2.7.1.147). Catalysed by ADP-dependent glucokinase: 120893506.
- D-Glucose 1-phosphate <=> alpha-D-Glucose 6-phosphate (R00959, EC 5.4.2.2). Catalysed by phosphoglucomutase: Pgm1 (120895549), Pgm2a (120901436).
- Butanoyl-CoA <=> Crotonoyl-CoA. Butanoyl-CoA + FAD <=> FADH2 + Crotonoyl-CoA (R01175, EC 1.3.8.1). Catalysed by butyryl-CoA dehydrogenase: Arc42 (120895270), 120901915.
- Benzoyl phosphate <=> Benzoate. Benzoyl phosphate + H2O <=> Benzoate + Orthophosphate (R01421, EC 3.6.1.7). Catalysed by acylphosphatase: 120896855, 120901442.
- Pyridoxamine <=> Pyridoxal. Pyridoxamine + H2O + Oxygen <=> Pyridoxal + Ammonia + Hydrogen peroxide (R01710, EC 1.4.3.5). Catalysed by pyridoxamine 5'-phosphate oxidase: 120908558.
- Pyridoxine <=> Pyridoxal. Pyridoxine + Oxygen <=> Pyridoxal + Hydrogen peroxide (R01711, EC 1.4.3.5). Catalysed by pyridoxamine 5'-phosphate oxidase: 120908558.
- L-Threonine <=> Glycine. L-Threonine <=> Glycine + Acetaldehyde (R00751, EC 4.1.2.48). Catalysed by threonine aldolase: 120896960.
- (S)-Lactate <=> Pyruvate. (S)-Lactate + NAD+ <=> Pyruvate + NADH + H+ (R00703, EC 1.1.1.27). Catalysed by L-lactate dehydrogenase: 120896219.
- epsilon-Caprolactone <=> 6-Hydroxyhexanoic acid. epsilon-Caprolactone + H2O <=> 6-Hydroxyhexanoic acid (R03751, EC 3.1.1.17). Catalysed by gluconolactonase: 120903442.
- 6-Hydroxyhexanoic acid <=> Adipate semialdehyde. 6-Hydroxyhexanoic acid + NADP+ <=> Adipate semialdehyde + NADPH + H+ (R05231, EC 1.1.1.2). Catalysed by alcohol dehydrogenase (NADP+): 120897968.
- 3-Hydroxy-3-(4-methylpent-3-en-1-yl)glutaryl-CoA <=> 7-Methyl-3-oxo-6-octenoyl-CoA. 3-Hydroxy-3-(4-methylpent-3-en-1-yl)glutaryl-CoA <=> 7-Methyl-3-oxo-6-octenoyl-CoA + Acetate (R08090, EC 4.1.3.4). Catalysed by hydroxymethylglutaryl-CoA lyase: 120900178.
- 3-Hydroxy-5-methylhex-4-enoyl-CoA <=> 5-Methyl-3-oxo-4-hexenoyl-CoA. 3-Hydroxy-5-methylhex-4-enoyl-CoA + NAD+ <=> 5-Methyl-3-oxo-4-hexenoyl-CoA + NADH + H+ (R08094, EC 1.1.1.35). Catalysed by 3-hydroxyacyl-CoA dehydrogenase: 120900043, 120900044.
- O-Phospho-L-serine <=> 3-Phosphonooxypyruvate. O-Phospho-L-serine + 2-Oxoglutarate <=> 3-Phosphonooxypyruvate + L-Glutamate (R04173, EC 2.6.1.52). Catalysed by phosphoserine aminotransferase: 120901811.
- Chloroacetaldehyde <=> Chloroacetic acid. Chloroacetaldehyde + NAD+ + H2O <=> Chloroacetic acid + NADH + H+ (R05286, EC 1.2.1.3). Catalysed by aldehyde dehydrogenase (NAD+): 120896082, 120902300, Aldh.
- trans-3-Chloro-2-propene-1-ol <=> trans-3-Chloroallyl aldehyde. trans-3-Chloro-2-propene-1-ol + NAD+ <=> trans-3-Chloroallyl aldehyde + NADH + H+ (R05233, EC 1.1.1.1). Catalysed by S-(hydroxymethyl)glutathione dehydrogenase / alcohol dehydrogenase: Fdh.
- trans-3-Chloroallyl aldehyde <=> trans-3-Chloroacrylic acid. trans-3-Chloroallyl aldehyde + H2O <=> trans-3-Chloroacrylic acid + 2 H+ (R05237, EC 1.2.1.3). Catalysed by aldehyde dehydrogenase (NAD+): 120896082, 120902300, Aldh.
- cis-3-Chloro-2-propene-1-ol <=> cis-3-Chloroallyl aldehyde. cis-3-Chloro-2-propene-1-ol + NAD+ <=> cis-3-Chloroallyl aldehyde + NADH + H+ (R05234, EC 1.1.1.1). Catalysed by S-(hydroxymethyl)glutathione dehydrogenase / alcohol dehydrogenase: Fdh.
- cis-3-Chloroallyl aldehyde <=> cis-3-Chloroacrylic acid. cis-3-Chloroallyl aldehyde + H2O <=> cis-3-Chloroacrylic acid + 2 H+ (R05238, EC 1.2.1.3). Catalysed by aldehyde dehydrogenase (NAD+): 120896082, 120902300, Aldh.
- Phenylacetaldehyde <=> Phenylacetic acid. Phenylacetaldehyde + NAD+ + H2O <=> Phenylacetic acid + NADH + H+ (R02536, EC 1.2.1.5). Catalysed by aldehyde dehydrogenase (NAD(P)+): Aldh-III.
- Phenylacetaldehyde <=> Phenylacetic acid. Phenylacetaldehyde + NADP+ + H2O <=> Phenylacetic acid + NADPH + H+ (R02537, EC 1.2.1.5). Catalysed by aldehyde dehydrogenase (NAD(P)+): Aldh-III.
- 1-Hydroxymethylnaphthalene <=> 1-Naphthaldehyde. 1-Hydroxymethylnaphthalene + NAD+ <=> 1-Naphthaldehyde + NADH + H+ (R06917, EC 1.1.1.1). Catalysed by S-(hydroxymethyl)glutathione dehydrogenase / alcohol dehydrogenase: Fdh.
- (2-Naphthyl)methanol <=> 2-Naphthaldehyde. (2-Naphthyl)methanol + NAD+ <=> 2-Naphthaldehyde + NADH + H+ (R06927, EC 1.1.1.1). Catalysed by S-(hydroxymethyl)glutathione dehydrogenase / alcohol dehydrogenase: Fdh.
- L-Fuconate <=> 2-Dehydro-3-deoxy-L-fuconate. L-Fuconate <=> 2-Dehydro-3-deoxy-L-fuconate + H2O (R03688, EC 4.2.1.68). Catalysed by L-fuconate dehydratase: 120897301.

Other genes on the map:
- Amacr (120899789): alpha-methylacyl-CoA racemase [K01796; EC 5.1.99.4]

Modules complete in this genome:
- Pentose phosphate pathway (Pentose phosphate cycle) (M00004)
- Pentose phosphate pathway, oxidative phase, glucose-6P => ribulose-5P (M00006)
- Pentose phosphate pathway, non-oxidative phase, fructose-6P => ribose-5P (M00007)
